One subsystem of The Consensus Genome-Scale Metabolic Model of Yeast (hongzhonglu/digital_cell_course), a genome-scale metabolic model of Saccharomyces cerevisiae S288C: 8 reactions and 10 genes.

reaction | equation | compartment | EC | gene rule | PMID
2-aminoadipate transaminase | 2-oxoadipic acid + L-glutamate <-> 2-oxoglutarate + L-2-aminoadipate | cytoplasm | 2.6.1.39, 2.6.1.57, 2.6.1.7 | YER152C or ARO8 [YGL202W] or BNA3 [YJL060W] | 10714900, 19342587
L-aminoadipate-semialdehyde dehydrogenase (NADPH) | ATP + H+ + L-2-aminoadipate + NADPH -> AMP + diphosphate + L-allysine + NADP(+) | cytoplasm | 1.2.1.31, 1.2.1.95, 2.7.8.7 | LYS2 [YBR115C] and LYS5 [YGL154C] | 3928261
saccharopine dehydrogenase (NADP, L-glutamate forming) | H+ + L-allysine + L-glutamate + NADPH -> H2O + L-saccharopine + NADP(+) | cytoplasm | 1.5.1.10 | LYS9 [YNR050C] | 3123231
saccharopine dehydrogenase (NAD, L-lysine forming) | H2O + L-saccharopine + NAD -> 2-oxoglutarate + H+ + L-lysine + NADH | cytoplasm | 1.5.1.7 | LYS1 [YIR034C] | 3928261
2-methylcitrate dehydratase | homocitrate <-> but-1-ene-1,2,4-tricarboxylic acid + H2O | mitochondrion | 4.2.1.36 | LYS4 [YDR234W] | 5908136
homoacontinate hydratase | but-1-ene-1,2,4-tricarboxylic acid + H2O <-> homoisocitrate | mitochondrion | 4.2.1.36 | ACO2 [YJL200C] or LYS4 [YDR234W] | 2507177
homoisocitrate dehydrogenase | homoisocitrate + NAD -> 2-oxoadipic acid + CO2 + NADH | mitochondrion | 1.1.1.87 | LYS12 [YIL094C] | 10714900
citrate hydroxymutase | citrate <-> isocitrate | mitochondrion | 4.2.1.- | ACO2 [YJL200C] | -

Genes: YER152C, ARO8, BNA3, LYS4, ACO2, LYS12, LYS2, LYS5, LYS1, LYS9

Subsystem: Lysine metabolism